metannogen (qiqiguana/candor), a genome-scale metabolic model of an organism or community that the file does not name: subsystems with one or two reactions
The model file names no subsystems; reactions are grouped by the subsystem or pathway that their identifiers have in BiGG, VMH, KEGG or MetaCyc, so a group may be only a fragment of its pathway.

1. 5beta Cholestane 3alpha,7alpha,12alpha,26 tetraol:NAD+ 26 oxidoreductase
   3alpha,7alpha,12alpha,26 Tetrahydroxy 5beta cholestane + NAD+ ⇌ NADH + H+ + 3alpha,7alpha,12alpha Trihydroxy 5beta cholestan 26 al  (cytosol)
2. 3alpha,7alpha,12alpha Trihydroxy 5beta cholestan 26 al:NAD+ 26 oxidoreductase
   NAD+ + H2O + 3alpha,7alpha,12alpha Trihydroxy 5beta cholestan 26 al ⇌ 3alpha,7alpha,12alpha Trihydroxy 5beta cholestanoate + NADH  (cytosol)
Subsystem: bile acid biosynthesis, neutral pathway

1. Aldehyde:NAD+_oxidoreductase
   Perillyl_aldehyde + H2O + NAD+ ⇌ Perillic_acid + NADH + H+  (cytosol)
2. Aldehyde:NAD+_oxidoreductase
   Perillyl_aldehyde + H2O + NAD+ ⇌ Perillic_acid + NADH + H+  (mitochondrium)
Subsystem: Limonene and pinene degradation

1. Chloroacetaldehyde:NAD+_oxidoreductase
   NAD+ + H2O + Chloroacetaldehyde ⇌ NADH + H+ + Chloroacetic_acid  (cytosol)
2. Chloroacetaldehyde:NAD+_oxidoreductase
   NAD+ + H2O + Chloroacetaldehyde ⇌ NADH + H+ + Chloroacetic_acid  (mitochondrium)
Subsystem: Chloroalkane and chloroalkene degradation

1. GTP 7,8 8,9 dihydrolase
   GTP + H2O ⇌ 2 Amino 4 hydroxy 6 erythro 1,2,3 trihydroxypropyl dihydropteridine triphosphate + Formate  (cytosol)
Subsystem: superpathway of chorismate metabolism

1. Guanosine_aminohydrolase
   H2O + Guanosine ⇌ Xanthosine + NH3  (cytosol)
Subsystem: superpathway of purines degradation in plants

1. 5 Glutamyl peptide:amino acid 5 glutamyltransferase
   Leukotriene_C4 + H2O ⇌ Leukotriene_D4 + L_Glutamate  (cytosol)
Subsystem: Arachidonic acid metabolism

1. 2 Aminoacrylate aminohydrolase
   H2O + 2_Aminoacrylate → Pyruvate + NH3  (cytosol)
Subsystem: alliin metabolism

1. Xanthurenic_acid + H2O <=> 4__2_Amino_3_hydroxyphenyl__2,4_dioxobutanoate
   Xanthurenic_acid + H2O ⇌ 4 2 Amino 3 hydroxyphenyl 2,4 dioxobutanoate  (cytosol)
Subsystem: L-tryptophan degradation XI (mammalian, via kynurenine)

1. D Galactosyl N acetyl D galactosaminyl N acetylneuraminyl D galactosyl D glucosylceramide galactohydrolase
   D Galactosyl N acetyl D galactosaminyl N acetylneuraminyl D galactosyl D glucosylceramide + H2O ⇌ N Acetyl D galactosaminyl N acetylneuraminyl D galactosyl D glucosylceramide + D_Galactose  (outside the cell)
2. N Acetyl D galactosaminyl N acetylneuraminyl D galactosyl D glucosylceramide N acetylhexosaminohydrolase
   N Acetyl D galactosaminyl N acetylneuraminyl D galactosyl D glucosylceramide + H2O ⇌ GM3 + N Acetyl D galactosamine  (lysosome)
Subsystem: Glycosphingolipid biosynthesis - ganglio series

1. 3 Ketolactose galactohydrolase
   H2O + 3_Ketolactose ⇌ D_Glucose + 3 Keto beta D galactose  (outside the cell)
Subsystem: lactose degradation II

1. D Glucose 6 phosphate phosphohydrolase
   H2O + D Glucose 6 phosphate → D_Glucose + Orthophosphate  (microsome)
Subsystem: gluconeogenesis III

1. Crotonoyl_CoA + H2O <=> 3_Hydroxybutanoyl_CoA
   Crotonoyl_CoA + H2O ⇌ 3 Hydroxybutanoyl CoA  (mitochondrium)
2. Crotonoyl_CoA + H2O <=> 3_Hydroxybutanoyl_CoA
   Crotonoyl_CoA + H2O ⇌ 3 Hydroxybutanoyl CoA  (peroxysome)
Subsystem: unsaturated, even numbered fatty acid beta-oxidation

1. Propanoate:CoA ligase AMP forming
   ATP + CoA + Propanoate ⇌ AMP + Diphosphate + Propanoyl_CoA  (cytosol)
2. Propanoate:CoA ligase AMP forming
   ATP + CoA + Propanoate ⇌ AMP + Diphosphate + Propanoyl_CoA  (mitochondrium)
Subsystem: beta-alanine biosynthesis II

1. ATP:thiamine_diphosphotransferase
   ATP + Thiamine ⇌ AMP + Thiamin_diphosphate  (cytosol)
Subsystem: Thiamine metabolism

1. ATP:Sedoheptulose 7 phosphate 1 phosphotransferase
   ATP + Sedoheptulose 7 phosphate ⇌ ADP + Sedoheptulose 1,7 bisphosphate  (cytosol)
Subsystem: sedoheptulose bisphosphate bypass

1. pyruvate:NAD+ 2 oxidoreductase CoA acetylating ;pyruvate dehydrogenase complex
   Pyruvate + CoA + NAD+ → Acetyl_CoA + CO2 + NADH + H+  (mitochondrium)
Subsystem: pyruvate fermentation to acetate and lactate I

1. 2 Oxoglutarate dehydrogenase complex
   2_Oxoglutarate + CoA + NAD+ ⇌ NADH + H+ + CO2 + Succinyl_CoA  (mitochondrium)
Subsystem: superpathway of cytosolic glycolysis (plants), pyruvate dehydrogenase and TCA cycle

1. S 3 methyl 2 oxopentanoate:NAD+ 2 oxidoreductase CoA methylbutanoylating
   3 Methyl 2 oxopentanoate + CoA + NAD+ ⇌ 2 Methylbutanoyl CoA + CO2 + NADH + H+  (mitochondrium)
Subsystem: L-isoleucine degradation I

1. 3S 3 Hydroxyacyl CoA:NAD+ oxidoreductase
   Hydroxymethylphenyl succinyl CoA + NAD+ ⇌ NADH + H+ + Benzoylsuccinyl_CoA  (mitochondrium)
2. 3S 3 Hydroxyacyl CoA:NAD+ oxidoreductase
   Hydroxymethylphenyl succinyl CoA + NAD+ ⇌ NADH + H+ + Benzoylsuccinyl_CoA  (peroxysome)
Subsystem: Toluene degradation

1. 6 Hydroxyhexanoate:NADP+ oxidoreductase
   6 Hydroxyhexanoic acid + NADP+ ⇌ Adipate_semialdehyde + NADPH + H+  (cytosol)
2. 6 Hydroxyhexanoate:NADP+ oxidoreductase
   6 Hydroxyhexanoic acid + NADP+ ⇌ Adipate_semialdehyde + NADPH + H+  (mitochondrium)
Subsystem: Caprolactam degradation

1. hexadecanal:NADP+ delta2 oxidoreductase
   Hexadecanal + NADP+ ⇌ Hexadecenal + NADPH + H+  (cytosol)
Subsystem: sphingosine and sphingosine-1-phosphate metabolism

1. superoxide:superoxide_oxidoreductase
   2 O2. + 2 H+ ⇌ H2O2 + Oxygen  (cytosol)
2. superoxide:superoxide_oxidoreductase
   2 O2. + 2 H+ ⇌ H2O2 + Oxygen  (mitochondrium)
Subsystem: superoxide radicals degradation

1. steroyl CoA,hydrogen donor:oxygen oxidoreductase
   Stearoyl_CoA + Oxygen + 2 H+ + 2 Ferrocytochrome_b5 ⇌ Oleoyl_CoA + 2 Ferricytochrome_b5 + 2 H2O  (cytosol)
2. Linoleoyl CoA, hydrogen donor:oxygen oxidoreductase
   Oxygen + Linoleoyl_CoA + 2 Ferrocytochrome_b5 ⇌ Dihomo gamma linolenoyl ACP + 2 Ferricytochrome_b5 + 2 H2O  (microsome)
Subsystem: Biosynthesis of unsaturated fatty acids

1. Itaconate:CoA ligase GDP forming
   GTP + Itaconate + CoA ⇌ GDP + Orthophosphate + Itaconyl_CoA  (mitochondrium)
Subsystem: itaconate degradation

1. Retinoate + UDP_glucuronate <=> all_trans_Retinoyl_beta_glucuronide + UDP
   Retinoate + UDP_glucuronate ⇌ all trans Retinoyl beta glucuronide + UDP  (microsome)
Subsystem: Retinol metabolism

1. Selenocysteine_reductase
   Reduced_acceptor + 2 H+ + Selenocysteine ⇌ Selenide + L_Alanine + Acceptor  (cytosol)
Subsystem: Selenocompound metabolism

1. 3 cis Dodecenoyl CoA delta3 cis delta2 trans isomerase
   3 cis Dodecenoyl CoA ⇌ 2 trans Dodecenoyl CoA  (mitochondrium)
2. 3 cis Dodecenoyl CoA delta3 cis delta2 trans isomerase
   3 cis Dodecenoyl CoA ⇌ 2 trans Dodecenoyl CoA  (peroxysome)
Subsystem: oleate beta-oxidation (isomerase-dependent, yeast)